One carbon pool by folate in Lachnospiraceae bacterium XBB1006
Subsystem of 1520827.0 (lanl/friendlyNets), a genome-scale metabolic model of Lachnospiraceae bacterium XBB1006. It holds 9 reactions and 6 genes.
The model file names no subsystems; reactions are grouped by the subsystem or pathway that their identifiers have in BiGG, VMH, KEGG or MetaCyc, so a group may be only a fragment of its pathway.

1. 5,10-methylenetetrahydrofolate:NADP+ oxidoreductase (rxn00907_c0), EC 1.5.1.5
   NADP + 5-10-Methylenetetrahydrofolate <=> 5-10-Methenyltetrahydrofolate + NADPH  (cytosol)
   Genes: SFQ04094.1

2. 5,10-Methenyltetrahydrofolate 5-hydrolase(decyclizing) (rxn01211_c0), EC 3.5.4.9
   H2O + 5-10-Methenyltetrahydrofolate <=> H+ + 10-Formyltetrahydrofolate  (cytosol)
   Genes: SFQ04094.1

3. 5-Formiminotetrahydrofolate ammonia-lyase (cyclizing) (rxn01654_c0), EC 4.3.1.4
   NH3 + 5-10-Methenyltetrahydrofolate => 5-Formiminotetrahydrofolate + 2 H+  (cytosol)
   Genes: SFQ44685.1

4. rxn03005 (rxn03005_c0), EC 2.1.2.2
   N-Formyl-GAR + 2 H+ + Tetrahydrofolate <=> GAR + H2O + 5-10-Methenyltetrahydrofolate  (cytosol)
   Genes: SFQ32814.1

5. S-Aminomethyldihydrolipoylprotein:(6S)-tetrahydrofolate aminomethyltransferase (ammonia-forming) (rxn01652_c0), EC 2.1.2.10
   H2O + 5-10-Methenyltetrahydrofolate <=> H+ + 5-Formyltetrahydrofolate  (cytosol)
   Genes: SFQ21378.1

6. 5-Formyltetrahydrofolate cyclo-ligase (ADP-forming) (rxn01653_c0), EC 6.3.3.2
   5-Formyltetrahydrofolate + ATP => ADP + Phosphate + 5-10-Methenyltetrahydrofolate  (cytosol)
   Genes: SFQ15574.1

7. 5,6,7,8-Tetrahydrofolate:NADP+ oxidoreductase (rxn00686_c0), EC 1.5.1.3
   NADP + Tetrahydrofolate <=> NADPH + H+ + Dihydrofolate  (cytosol)
   Genes: SFQ43878.1

8. Dihydrofolate:NADP+ oxidoreductase (rxn01602_c0), EC 1.5.1.3
   Dihydrofolate + NADP <=> Folate + NADPH + H+  (cytosol)
   Genes: SFQ43878.1

9. 5-methyltetrahydrofolate:NADP+ oxidoreductase (rxn00910_c0), EC 1.5.1.20
   NADPH + H+ + 5-10-Methylenetetrahydrofolate => NADP + 5-Methyltetrahydrofolate  (cytosol)

Genes: SFQ04094.1, SFQ44685.1, SFQ15574.1, SFQ32814.1, SFQ21378.1, SFQ43878.1